109790.33 (emmamglass/ProbioticsAndWomensHealth), a genome-scale metabolic model of Lactobacillus jensenii: subsystems with one or two reactions
The model file names no subsystems; reactions are grouped by the subsystem or pathway that their identifiers have in BiGG, VMH, KEGG or MetaCyc, so a group may be only a fragment of its pathway.
Identifiers like mbg:BN140_1164 are KEGG genes, often of other species, which seem to stand in for this genome's matching genes.

N-Glycan biosynthesis
- GDP-mannose + Dolichyl phosphate + H+ <-> Dolichyl phosphate D-mannose + GDP in the cytosol. GDPmannose:dolichyl-phosphate O-beta-D-mannosyltransferase (EC 2.4.1.83), encoded by mbg:BN140_1164.

Biosynthesis of vancomycin group antibiotics
- FMN + (S)-4-Hydroxymandelate <-> FMNH2 + 4-Hydroxybenzoylformate in the cytosol. rxn04482, encoded by mrm:A7982_09601 or lje:BUE77_00305.

Limonene and pinene degradation
- (4S,7R)-4-Isopropenyl-7-methyl-2-oxo-oxepanone + H2O -> (3S)-6-Hydroxy-3-isopropenyl-heptanoate + H+ in the cytosol. 4-isopropenyl-7-methyloxepan-2-one lactonohydrolase (EC 3.1.1.83), encoded by lmoi:VV02_08280 or lmoi:VV02_16325.

Caprolactam degradation
- 2-Oxepanone + H2O -> 6-Hydroxyhexanoate + H+ in the cytosol. epsilon-Caprolactone lactonohydrolase (EC 3.1.1.-, 3.1.1.17), encoded by lmoi:VV02_08280 or lmoi:VV02_16325.

Glutathione metabolism
- R-S-Cysteinylglycine + H2O <-> Glycine + R-S-Alanine in the cytosol. Cytosol Aminopeptidase (EC 3.4.11.1, 3.4.11.2, 3.4.11.23), encoded by lje:BUE77_07860 or lga:LGAS_0439.
- Cys-Gly + H2O <-> L-Cysteine + Glycine in the cytosol. L-cysteinylglycine dipeptidase (EC 3.4.11.1, 3.4.11.2, 3.4.11.23), encoded by lje:BUE77_07860 or lga:LGAS_0439.

glycerol degradation V
- Phosphoenolpyruvate + Glycerone -> Pyruvate + Glycerone-phosphate in the cytosol. Phosphoenolpyruvate:glycerone phosphotransferase (EC 2.7.1.121), encoded by parr:EOJ32_14045 or lje:BUE77_05210 or lje:BUE77_05205 or cai:Caci_1098 or lje:BUE77_05200.

beta-Alanine metabolism
- 3-Hydroxypropanoyl-CoA <-> Acrylyl-CoA + H2O in the cytosol. 3-Hydroxypropionyl-CoA hydro-lyase (EC 4.2.1.116, 4.2.1.17), encoded by dex:HWD60_13890.

unsaturated, even numbered fatty acid beta-oxidation
- 3-Hydroxybutanoyl-CoA <-> H2O + Crotonyl-CoA in the cytosol. Atech2 (EC 4.2.1.119, 4.2.1.17, 4.2.1.55), encoded by dex:HWD60_13890.

Synthesis and degradation of ketone bodies
- Acetoacetate + H+ -> Acetone + CO2 in the cytosol. Acetoacetate Carboxy-Lyase (Acetone-Forming) (EC 4.1.1.4), encoded by lje:BUE77_06840.
- H2O + Acetyl-CoA + Acetoacetyl-CoA -> CoA + H+ + HMG-CoA in the cytosol. Hydroxymethylglutaryl Coa Synthase, Mitochondrial (EC 2.3.3.10, 4.1.3.5), encoded by lje:BUE77_02960.

Nitrogen metabolism
- Carbamate + ATP <-> ADP + Carbamoylphosphate in the cytosol. ATP:carbamate phosphotransferase (EC 2.7.2.2), encoded by bpb:bpr_I2540 or lje:BUE77_06895 or lje:BUE77_05005 or lje:BUE77_05010 or haxi:HAALTHF_04080n.
- N2 + 16 H2O + 16 ATP + 8 Reducedferredoxin <-> H2 + 16 ADP + 16 Phosphate + 2 NH3 + 6 H+ + 8 Oxidizedferredoxin in the cytosol. reduced ferredoxin:dinitrogen oxidoreductase (ATP-hydrolysing) (EC 1.18.6.1), encoded by mig:Metig_1419.

Biosynthesis of ansamycins
- ribose-5-phosphate + Aminofructose 6-phosphate <-> Iminoerythrose 4-phosphate + Sedoheptulose7-phosphate in the cytosol. 1-deoxy-1-imino-D-erythrose 4-phosphate synthase (EC 2.2.1.1), encoded by lje:BUE77_04015 or lje:BUE77_04020 or apv:Apar_0129.

ribose phosphorylation
- Ribose <-> beta-D-Ribofuranose in the cytosol. D-Ribose Pyranase (EC 5.-.-.-, 5.4.99.-, 5.4.99.62), encoded by lje:BUE77_05310.

trehalose degradation I (low osmolarity)
- H2O + Trehalose 6-phosphate <-> beta-D-Glucose + beta-D-Glucose 6-phosphate in the cytosol. R06113 (EC 3.2.1.122, 3.2.1.93), encoded by lje:BUE77_01355 or lje:BUE77_07930.

Glycosphingolipid biosynthesis - ganglio series
- GM2 + H2O <-> GM3 + N-Acetyl-beta-D-galactosamine in the cytosol. N-Acetyl-D-galactosaminyl-(N-acetylneuraminyl)-D-galactosyl-D- glucosylceramide N-acetylhexosaminohydrolase (EC 3.2.1.52), encoded by vig:BKP57_05100.

Styrene degradation
- Acrylamide + H2O -> Acrylate + NH3 in the cytosol. Acrylamidase (EC 3.5.1.4), encoded by vei:Veis_0353 or lagg:B0E33_10030.

Biotin metabolism
- 7-8-Diaminononanoate + ATP + CO2 -> Dethiobiotin + ADP + Phosphate + 3 H+ in the cytosol. 7,8-Diaminononanoate:carbon-dioxide cyclo-ligase (EC 6.3.3.3), encoded by sgl:SG1466.

Glyoxylate and dicarboxylate metabolism
- O2 + Glycolate -> H2O2 + Glyoxalate in the cytosol. (S)-2-Hydroxy-Acid Oxidase (EC 1.1.3.15), encoded by lje:BUE77_02445 or lje:BUE77_07835.
- NAD + Glycolate <-> NADH + Glyoxalate + H+ in the cytosol. Glycolate dehydrogenase (NAD) (EC 1.1.1.26, 1.1.1.29, 1.1.99.14), encoded by lje:BUE77_05240.

Butirosin and neomycin biosynthesis
- NAD + FMNH2 <-> NADH + FMN + H+ in the cytosol. FMNH2:NAD+ oxidoreductase (EC 1.5.1.-, 1.5.1.29, 1.5.1.39), encoded by lje:BUE77_07795 or lje:BUE77_07800.

Lysine degradation
- 5-Oxopentanoate + H2O + NAD <-> Glutarate + NADH + 2 H+ in the cytosol. glutarate-semialdehyde:NAD+ oxidoreductase (EC 1.2.1.20), encoded by lje:BUE77_07450.

Pentose and glucuronate interconversions
- Glucose-1-phosphate + UTP <-> PPi + UDP-glucose in the cytosol. GALU (EC 2.7.7.9), encoded by lje:BUE77_02935.

cyanate degradation
- H+ + H2CO3 <-> H2O + CO2 in the cytosol. Carbonic acid hydro-lyase (EC 4.2.1.1), encoded by ams:AMIS_65940.

citrate lyase activation
- Dephospho-CoA + ATP <-> 2'-(5''-triphosphoribosyl)-3'-dephospho-CoA + Adenine in the cytosol. Atp:3'-Dephospho-Coa 5-Triphosphoribosyltransferase (EC 2.4.2.52, 2.7.8.25), encoded by lje:BUE77_04235 or lrt:LRI_0444.

Taurine and hypotaurine metabolism
- ATP + Acetate <-> Acetylphosphate + ADP in the cytosol. Acetate Kinase (Ec:2.7.2.1) (EC 2.7.2.15), encoded by lje:BUE77_03510 or achr:C2U31_11105.
- Phosphate + Acetyl-CoA <-> CoA + Acetylphosphate in the cytosol. Acetyl-Coa:Phosphate Acetyltransferase (EC 2.3.1.8), encoded by lje:BUE77_03335.

Aminoacyl-tRNA biosynthesis
- Glu-tRNA(Gln) + H2O + ATP + L-Glutamine <-> Gln-tRNA(Gln) + ADP + Phosphate + L-Glutamate + H+ in the cytosol. Glu-Trna(Gln):L-Glutamine Amido-Ligase(Adp-Forming) (EC 6.3.5.7), encoded by lje:BUE77_07200 or lje:BUE77_07205 or lje:BUE77_07210.
- Asn-tRNA(Asn) + ADP + Phosphate + L-Glutamate + 2 H+ <-> Asp-tRNA(Asn) + H2O + ATP + L-Glutamine in the cytosol. Asp-tRNA(Asn):L-glutamine amido-ligase (ADP-forming) (EC 6.3.5.6), encoded by lje:BUE77_07200 or lje:BUE77_07205 or lje:BUE77_07210.

Chloroalkane and chloroalkene degradation
- Ethyne + H2O + ATP + H+ + Reducedferredoxin <-> Ethylene + ADP + Phosphate + Oxidizedferredoxin in the cytosol. Reduced Ferredoxin:Acetylene Oxidoreductase (Atp-Hydrolysing) (EC 1.18.6.1), encoded by mig:Metig_1419.
- cis-3-Chloro-2-propene-1-ol + NAD <-> cis-3-Chloroallyl aldehyde + NADH + H+ in the cytosol. cis-3-Chloro-2-propene-1-ol:NAD+ oxidoreductase (EC 1.1.1.1), encoded by lca:LSEI_2787 or efq:DR75_2149 or ljo:LJ_1766 or spei:EHW89_08225 or ljf:FI9785_1548.

molybdenum cofactor biosynthesis
- Molybdate + 5'-O-{[({[(5aR,8R,9aR)-2-amino-4-oxo-6-sulfanyl-7-sulfido-3,5,5a,8,9a,10-hexahydro-4H-pyrano[3,2-g]pteridin-8-yl]methoxy}phosphinato)oxy]phosphinato}adenosine + H+ <-> Mo-molybdopterin + H2O + AMP in the cytosol. Adenylyl-Molybdopterin:Molybdate Molybdate Transferase (Amp-Forming) (EC 2.10.1.1), encoded by iva:Isova_2221 or aai:AARI_04680.

Naphthalene degradation
- (2-Naphthyl)methanol + NAD <-> 2-Naphthaldehyde + NADH + H+ in the cytosol. Alcohol:Nad+ Oxidoreductase (EC 1.1.1.1), encoded by lca:LSEI_2787 or efq:DR75_2149 or ljo:LJ_1766 or spei:EHW89_08225 or ljf:FI9785_1548.
- 1-Naphthalenemethanol + NAD <-> 1-Naphthaldehyde + NADH + H+ in the cytosol. 1-Hydroxymethylnaphthalene:Nad+ Oxidoreductase (EC 1.1.1.1), encoded by lca:LSEI_2787 or efq:DR75_2149 or ljo:LJ_1766 or spei:EHW89_08225 or ljf:FI9785_1548.

Tyrosine metabolism
- 3,4-Dihydroxymandelaldehyde + NADH + H+ <-> 3,4-Dihydroxyphenylethyleneglycol + NAD in the cytosol. 3,4-Dihydroxyphenylglycolaldehyde Reductase (EC 1.1.1.1), encoded by lca:LSEI_2787 or efq:DR75_2149 or ljo:LJ_1766 or spei:EHW89_08225 or ljf:FI9785_1548.
- 2 p-hydroxyphenylpyruvate + O2 -> 2 4-Hydroxyphenylacetate + 2 CO2 in the cytosol. 4-Hydroxyphenylpyruvate:oxygen oxidoreductase (decarboxylating) (EC 1.2.3.13), no gene assigned.

Retinol metabolism
- Retinol + NAD <-> Retinal + NADH + H+ in the cytosol. Retinol Dehydrogenase (EC 1.1.1.1, 1.1.1.105), encoded by lca:LSEI_2787 or efq:DR75_2149 or spei:EHW89_08225.

lactose degradation II
- 3-Ketolactose + H2O <-> 3-Keto-beta-D-galactose + beta-D-Glucose in the cytosol. 3-Ketolactose Hydrolase (EC 3.2.1.23), encoded by lrs:PX52LOC_03356.

Sphingolipid metabolism
- LacCer + H2O <-> alpha-D-Galactose + Glucocerebroside in the cytosol. R06099 (EC 3.2.1.23), encoded by lrs:PX52LOC_03356.

Citrate cycle (TCA cycle)
- Q + Succinate <-> QH2 + Fumarate in the cytosol. Complex_II (EC 1.3.5.1), encoded by lpd:AYR62_15150 or lje:BUE77_05330 or lje:BUE77_04170 or bcir:C2I06_14410.
- L-Malate <-> H2O + Fumarate in the cytosol. Fumarate Hydratase (EC 4.2.1.2), encoded by lje:BUE77_04165.

Butanoate metabolism
- Butanal + NAD + CoA <-> Butyryl-CoA + NADH + H+ in the cytosol. butanal dehydrogenase (EC 1.2.1.10, 1.2.1.57, 1.2.1.87), encoded by ljo:LJ_1766 or ljf:FI9785_1548.

enterobacterial common antigen biosynthesis
- UDP-N-acetylglucosamine + Undecaprenylphosphate <-> Undecaprenyl diphospho N-acetyl-glucosamine + UMP in the cytosol. Udp-N-Acetyl-D-Glucosamine:Undecaprenyl-Phosphate N-Acetyl-D-Glucosamine Phosphotransferase (EC 2.7.8.33), encoded by lje:BUE77_03165.

Chlorocyclohexane and chlorobenzene degradation
- Chloroacetic acid + H2O <-> H+ + Cl- + Glycolate in the cytosol. Chloroacetic acid halidohydrolase (EC 3.8.1.2, 3.8.1.3), encoded by lsi:HN6_00595.

Streptomycin biosynthesis
- ATP + D-Glucose <-> ADP + H+ + D-glucose-6-phosphate in the cytosol. Hexokinase (EC 2.7.1.1, 2.7.1.2), encoded by lcr:LCRIS_00900.

Biosynthesis of unsaturated fatty acids
- 3-Oxostearoyl-CoA + NADPH + H+ <-> 3-Hydroxystearoyl-CoA + NADP in the cytosol. rxn07573 (EC 1.1.1.-), encoded by lje:BUE77_03140.

Inositol phosphate metabolism
- scyllo-Inositol + NADP <-> 2-Inosose + NADPH + H+ in the cytosol. scyllo-inositol:NADP+ oxidoreductase (EC 1.1.1.-, 1.1.1.371), encoded by bcoa:BF29_3439.

Xylene degradation
- 2-Hydroxy-5-methyl-cis,cis-muconate <-> 2-Oxo-5-methyl-cis-muconate in the cytosol. 2-Hydroxy-5-Methyl-Cis,Cis-Muconate 2-Oxo-5-Methyl-Cis-Muconate Isomerase (EC 5.3.2.-), encoded by lje:BUE77_06970.

Geraniol degradation
- 3-Hydroxy-5-methylhex-4-enoyl-CoA + NAD <-> 5-Methyl-3-oxo-4-hexenoyl-CoA + NADH + H+ in the cytosol. 3-hydroxy-5-methylhex-4-enoyl-CoA:NAD+ oxidoreductase (EC 1.1.1.35), encoded by lje:BUE77_06845.

superpathway of purine nucleotides de novo biosynthesis II
- Reduced-flavodoxins + GTP + 2 H+ <-> Oxidized-flavodoxins + H2O + dGTP in the cytosol. RXN0-746, no gene assigned.

Tropane, piperidine and pyridine alkaloid biosynthesis
- L-Lysine + H2O + NAD <-> Allysine + NADH + NH3 + H+ in the cytosol. L-Lysine:NAD+ 6-oxidoreductase (deaminating) (EC 1.4.1.18), no gene assigned.

L-methionine biosynthesis IV (archaea)
- 3 H+ + H2S + L-Aspartate4-semialdehyde + 2 Reduced-ferredoxins <-> H2O + Homocysteine + 2 Oxidized-ferredoxins in the cytosol. rxn41427_c (EC 2.8.1.m), no gene assigned.

Bisphenol degradation
- 4-Hydroxyphenylacetate + H2O <-> Acetate + Quinol in the cytosol. 4-Hydroxyphenylacetate Hydrolase (EC 3.1.1.-, 3.1.1.2), no gene assigned.

assimilatory sulfate reduction II
- 3 H2O + H2S + 6 Oxidized-ferredoxins <-> 6 H+ + Sulfite + 6 Reduced-ferredoxins in the cytosol. SULFITE-REDUCTASE-FERREDOXIN-RXN (EC 1.8.7.1), no gene assigned.

iron reduction and absorption
- 2 Fe2+ [extracellular] <-> 2 Fe2+ [cytosol]. RXN-9458.ce, no gene assigned.

L-lysine degradation XI (mammalian)
- H2O + Allysine + NAD(P)+ <-> L-2-Aminoadipate + 2 H+ + NADH-P-OR-NOP in the cytosol. L-Alpha-Aminoadipate Delta-Semialdehyde:Nad+ Oxidoreductase (EC 1.2.1.31), no gene assigned.

nitrate reduction I (denitrification)
- Nitrite [extracellular] + Nitrate [extracellular] <-> Nitrite [cytosol] + Nitrate [cytosol]. nitrate transport in via nitrite antiport, no gene assigned.

nitrogen fixation II (flavodoxin)
- H2O + ATP + 7 H+ + N2 + 6 Reduced-flavodoxins <-> ADP + Phosphate + 2 NH3 + 6 Oxidized-flavodoxins in the cytosol. Reduced Flavodoxin:Dinitrogen Oxidoreductase (Atp-Hydrolysing) (EC 1.19.6.1), no gene assigned.

nitrate reduction V (assimilatory)
- 4 H+ + Nitrite + 3 NADH-P-OR-NOP <-> 2 H2O + NH3 + 3 NAD(P)+ in the cytosol. Nitrite reductase (NAD(P)H) (EC 1.7.1.4), no gene assigned.

4-aminophenol degradation
- H2O + H+ + p-Aminophenol <-> NH3 + Quinol in the cytosol. benzene-1,4-diol synthase (EC 3.5.4.-), no gene assigned.

nitrite-dependent anaerobic methane oxidation
- 2 NO <-> O2 + N2 in the cytosol. R09996, no gene assigned.

hydrogen production I
- NAD + 2 H2 + 2 Oxidized-ferredoxins <-> NADH + 3 H+ + 2 Reduced-ferredoxins in the cytosol. bifurcating [FeFe] hydrogenase (EC 1.12.1.4), no gene assigned.